# Biosynthesis of cofactors - Ewingella americana (part 1 of 2)
KEGG pathway eame01240
Organism: Ewingella americana (Prokaryotes > Bacteria > Enterobacteria > Ewingella)
Projected from a reference pathway through KEGG orthologs, so not all of it need apply to this organism.
Only part of this genome's gene assignments is listed here.
Class: Pathway map

## Heme biosynthesis, plants and bacteria, glutamate => heme (module M00121, complete in this genome)
Step 1: L-Glutamate => L-Glutamyl-tRNA(Glu). tRNA(Glu) + L-Glutamate + ATP <=> L-Glutamyl-tRNA(Glu) + Diphosphate + AMP (R05578, EC 6.1.1.17). Catalysed by glutamyl-tRNA synthetase: gltX (GXP68_06140).
Step 2: L-Glutamyl-tRNA(Glu) => (S)-4-Amino-5-oxopentanoate. L-Glutamyl-tRNA(Glu) + NADPH + H+ <=> (S)-4-Amino-5-oxopentanoate + tRNA(Glu) + NADP+ (R04109, EC 1.2.1.70). Catalysed by glutamyl-tRNA reductase: hemA (GXP68_09445).
Step 3: (S)-4-Amino-5-oxopentanoate => 5-Aminolevulinate. 5-Aminolevulinate <=> (S)-4-Amino-5-oxopentanoate (R02272, EC 5.4.3.8). Catalysed by glutamate-1-semialdehyde 2,1-aminomutase: hemL (GXP68_17150).
Step 4: 5-Aminolevulinate => Porphobilinogen. 2 5-Aminolevulinate <=> Porphobilinogen + 2 H2O (R00036, EC 4.2.1.24). Catalysed by porphobilinogen synthase: hemB (GXP68_13310).
Step 5: Porphobilinogen => Hydroxymethylbilane. 4 Porphobilinogen + H2O <=> Hydroxymethylbilane + 4 Ammonia (R00084, EC 2.5.1.61). Catalysed by hydroxymethylbilane synthase: hemC (GXP68_20290).
Step 6: Hydroxymethylbilane => Uroporphyrinogen III. Hydroxymethylbilane <=> Uroporphyrinogen III + H2O (R03165, EC 4.2.1.75). Catalysed by uroporphyrinogen-III synthase: hemD (GXP68_20295).
Step 7: Uroporphyrinogen III => Coproporphyrinogen III. Uroporphyrinogen III <=> Coproporphyrinogen III + 4 CO2 (R03197, EC 4.1.1.37). Catalysed by uroporphyrinogen decarboxylase: hemE (GXP68_19735).
Step 8: Coproporphyrinogen III => Protoporphyrinogen IX. Coproporphyrinogen III + Oxygen <=> Protoporphyrinogen IX + 2 CO2 + 2 H2O (R03220, EC 1.3.3.3). Catalysed by coproporphyrinogen III oxidase: hemF (GXP68_05735). Alternatively: Coproporphyrinogen III + 2 S-Adenosyl-L-methionine <=> Protoporphyrinogen IX + 2 CO2 + 2 L-Methionine + 2 5'-Deoxyadenosine (R06895, EC 1.3.98.3). Catalysed by oxygen-independent coproporphyrinogen III oxidase: GXP68_05190, hemN (GXP68_21005).
Step 9: Protoporphyrinogen IX => Protoporphyrin. Protoporphyrinogen IX + 3 Quinone <=> Protoporphyrin + 3 Hydroquinone (R09489, EC 1.3.5.3). Catalysed by menaquinone-dependent protoporphyrinogen oxidase: hemG (GXP68_19880).
Step 10: Protoporphyrin => Heme. Protoporphyrin + Fe2+ <=> Heme + 2 H+ (R00310, EC 4.98.1.1). Catalysed by protoporphyrin/coproporphyrin ferrochelatase: hemH (GXP68_04820).

## Riboflavin biosynthesis, plants and bacteria, GTP => riboflavin/FMN/FAD (module M00125, complete in this genome)
Step 1: GTP => 2,5-Diamino-6-(5-phospho-D-ribosylamino)pyrimidin-4(3H)-one. GTP + 4 H2O <=> Formate + 2,5-Diamino-6-(5-phospho-D-ribosylamino)pyrimidin-4(3H)-one + 2 Orthophosphate (R00425, EC 3.5.4.25). Catalysed by GTP cyclohydrolase II: ribA (GXP68_08975).
Step 2: 2,5-Diamino-6-(5-phospho-D-ribosylamino)pyrimidin-4(3H)-one => 5-Amino-6-(5'-phosphoribosylamino)uracil. 2,5-Diamino-6-(5-phospho-D-ribosylamino)pyrimidin-4(3H)-one + H2O <=> 5-Amino-6-(5'-phosphoribosylamino)uracil + Ammonia (R03459, EC 3.5.4.26). Catalysed by diaminohydroxyphosphoribosylaminopyrimidine deaminase / 5-amino-6-(5-phosphoribosylamino)uracil reductase: ribD (GXP68_04450).
Step 3: 5-Amino-6-(5'-phosphoribosylamino)uracil => 5-Amino-6-(5'-phospho-D-ribitylamino)uracil. 5-Amino-6-(5'-phospho-D-ribitylamino)uracil + NADP+ <=> 5-Amino-6-(5'-phosphoribosylamino)uracil + NADPH + H+ (R03458, EC 1.1.1.193). Catalysed by diaminohydroxyphosphoribosylaminopyrimidine deaminase / 5-amino-6-(5-phosphoribosylamino)uracil reductase: ribD.
Step 4: 5-Amino-6-(5'-phospho-D-ribitylamino)uracil => 5-Amino-6-(1-D-ribitylamino)uracil. 5-Amino-6-(5'-phospho-D-ribitylamino)uracil + H2O <=> 5-Amino-6-(1-D-ribitylamino)uracil + Orthophosphate (R07280, EC 3.1.3.104). Catalysed by FMN hydrolase / 5-amino-6-(5-phospho-D-ribitylamino)uracil phosphatase: yigB (GXP68_20260).
Step 5: New starting compound: D-Ribulose 5-phosphate => L-3,4-Dihydroxybutan-2-one 4-phosphate. D-Ribulose 5-phosphate <=> L-3,4-Dihydroxybutan-2-one 4-phosphate + Formate (R07281, EC 4.1.99.12). Catalysed by 3,4-dihydroxy 2-butanone 4-phosphate synthase: ribB (GXP68_02210).
Step 6: 5-Amino-6-(1-D-ribitylamino)uracil + L-3,4-Dihydroxybutan-2-one 4-phosphate => 6,7-Dimethyl-8-(D-ribityl)lumazine. 5-Amino-6-(1-D-ribitylamino)uracil + L-3,4-Dihydroxybutan-2-one 4-phosphate <=> 6,7-Dimethyl-8-(D-ribityl)lumazine + 2 H2O + Orthophosphate (R04457, EC 2.5.1.78). Catalysed by 6,7-dimethyl-8-ribityllumazine synthase: ribE (GXP68_04455).
Step 7: 6,7-Dimethyl-8-(D-ribityl)lumazine => Riboflavin. Reaction R00066.
Step 8: Riboflavin => FMN. ATP + Riboflavin <=> ADP + FMN (R00549, EC 2.7.1.26). Catalysed by riboflavin kinase / FMN adenylyltransferase: ribF (GXP68_17690).
Step 9: FMN => FAD. ATP + FMN <=> Diphosphate + FAD (R00161, EC 2.7.7.2). Catalysed by riboflavin kinase / FMN adenylyltransferase: ribF.

## Tetrahydrofolate biosynthesis, GTP => THF (module M00126, complete in this genome)
Step 1: GTP => Formamidopyrimidine nucleoside triphosphate. GTP + H2O <=> Formamidopyrimidine nucleoside triphosphate (R00428, EC 3.5.4.16). Catalysed by GTP cyclohydrolase IA: folE (GXP68_13955).
Step 2: Formamidopyrimidine nucleoside triphosphate => 2,5-Diaminopyrimidine nucleoside triphosphate. Formamidopyrimidine nucleoside triphosphate + H2O <=> 2,5-Diaminopyrimidine nucleoside triphosphate + Formate (R05046, EC 3.5.4.16). Catalysed by GTP cyclohydrolase IA: folE.
Step 3: 2,5-Diaminopyrimidine nucleoside triphosphate <=> 2,5-Diamino-6-(5'-triphosphoryl-3',4'-trihydroxy-2'-oxopentyl)-amino-4-oxopyrimidine (R05048, EC 3.5.4.16). Catalysed by GTP cyclohydrolase IA: folE.
Step 4: 2,5-Diamino-6-(5'-triphosphoryl-3',4'-trihydroxy-2'-oxopentyl)-amino-4-oxopyrimidine => 7,8-Dihydroneopterin 3'-triphosphate. 7,8-Dihydroneopterin 3'-triphosphate + H2O <=> 2,5-Diamino-6-(5'-triphosphoryl-3',4'-trihydroxy-2'-oxopentyl)-amino-4-oxopyrimidine (R04639, EC 3.5.4.16). Catalysed by GTP cyclohydrolase IA: folE.
Step 5: 7,8-Dihydroneopterin 3'-triphosphate => Dihydroneopterin phosphate. 7,8-Dihydroneopterin 3'-triphosphate + H2O <=> Dihydroneopterin phosphate + Diphosphate (R04638, EC 3.6.1.67). Catalysed by dihydroneopterin triphosphate diphosphatase: nudB (GXP68_09605).
Step 6: Dihydroneopterin phosphate => 7,8-Dihydroneopterin. Reaction R04621.
  Alternative to steps 5-6: 7,8-Dihydroneopterin 3'-triphosphate => 7,8-Dihydroneopterin. 7,8-Dihydroneopterin 3'-triphosphate + 3 H2O <=> 7,8-Dihydroneopterin + 3 Orthophosphate (R04620, EC 3.1.3.1). Catalysed by alkaline phosphatase: phoA (GXP68_12545).
Step 7: 7,8-Dihydroneopterin => 6-(Hydroxymethyl)-7,8-dihydropterin. 7,8-Dihydroneopterin <=> Glycolaldehyde + 6-(Hydroxymethyl)-7,8-dihydropterin (R03504, EC 4.1.2.25). Catalysed by 7,8-dihydroneopterin aldolase/epimerase/oxygenase: folB (GXP68_02170).
Step 8: 6-(Hydroxymethyl)-7,8-dihydropterin => 6-Hydroxymethyl-7,8-dihydropterin diphosphate. ATP + 6-(Hydroxymethyl)-7,8-dihydropterin <=> AMP + 6-Hydroxymethyl-7,8-dihydropterin diphosphate (R03503, EC 2.7.6.3). Catalysed by 2-amino-4-hydroxy-6-hydroxymethyldihydropteridine diphosphokinase: folK (GXP68_17220).
Step 9: From the product of step 7: 6-(Hydroxymethyl)-7,8-dihydropterin => Dihydropteroate. 6-(Hydroxymethyl)-7,8-dihydropterin + 4-Aminobenzoate <=> Dihydropteroate + H2O (R03066, EC 2.5.1.15). Catalysed by dihydropteroate synthase: folP (GXP68_19210).
Step 10: From the product of step 8: 6-Hydroxymethyl-7,8-dihydropterin diphosphate => Dihydropteroate. 6-Hydroxymethyl-7,8-dihydropterin diphosphate + 4-Aminobenzoate <=> Diphosphate + Dihydropteroate (R03067, EC 2.5.1.15). Catalysed by dihydropteroate synthase: folP.
Step 11: Dihydropteroate => Dihydrofolate. ATP + Dihydropteroate + L-Glutamate <=> ADP + Orthophosphate + Dihydrofolate (R02237, EC 6.3.2.12, 6.3.2.17). Catalysed by dihydrofolate synthase / folylpolyglutamate synthase: folC (GXP68_00640), folC (GXP68_06545).
Step 12: Dihydrofolate <=> Tetrahydrofolate. Tetrahydrofolate + NAD+ <=> Dihydrofolate + NADH + H+ (R00936, EC 1.5.1.3). Catalysed by dihydrofolate reductase: folA (GXP68_17625). Alternatively: Tetrahydrofolate + NADP+ <=> Dihydrofolate + NADPH + H+ (R00939, EC 1.5.1.3). Catalysed by dihydrofolate reductase: folA.

## Thiamine biosynthesis, prokaryotes, AIR (+ DXP/tyrosine) => TMP/TPP (module M00127, complete in this genome)
Step 1: Sulfur-carrier protein => Adenylyl-[sulfur-carrier protein]. Sulfur-carrier protein + ATP <=> Adenylyl-[sulfur-carrier protein] + Diphosphate (R07459, EC 2.7.7.73). Catalysed by sulfur carrier protein ThiS adenylyltransferase: GXP68_19760.
Step 2: Adenylyl-[sulfur-carrier protein] => Thiocarboxy-[sulfur-carrier protein]. [Enzyme]-S-sulfanylcysteine + Adenylyl-[sulfur-carrier protein] + Reduced acceptor <=> AMP + Thiocarboxy-[sulfur-carrier protein] + [Enzyme]-cysteine + Acceptor (R07461, EC 2.8.1.4). Catalysed by tRNA uracil 4-sulfurtransferase: thiI (GXP68_04495).
Step 3: New starting compound: L-Tyrosine => Iminoglycine. L-Tyrosine + S-Adenosyl-L-methionine + Reduced acceptor <=> Iminoglycine + 4-Cresol + 5'-Deoxyadenosine + L-Methionine + Acceptor (R10246, EC 4.1.99.19). Catalysed by 2-iminoacetate synthase: thiH (GXP68_19775).
Step 4: 1-Deoxy-D-xylulose 5-phosphate + Iminoglycine + Thiocarboxy-[sulfur-carrier protein] => 2-[(2R,5Z)-2-Carboxy-4-methylthiazol-5(2H)-ylidene]ethyl phosphate. 1-Deoxy-D-xylulose 5-phosphate + Iminoglycine + Thiocarboxy-[sulfur-carrier protein] <=> 2-[(2R,5Z)-2-Carboxy-4-methylthiazol-5(2H)-ylidene]ethyl phosphate + Sulfur-carrier protein + 2 H2O (R10247, EC 2.8.1.10). Catalysed by thiazole synthase: GXP68_19770.
Step 5: 2-[(2R,5Z)-2-Carboxy-4-methylthiazol-5(2H)-ylidene]ethyl phosphate => 2-(2-Carboxy-4-methylthiazol-5-yl)ethyl phosphate. Reaction R09977.
Step 6: New starting compound: Aminoimidazole ribotide => 4-Amino-2-methyl-5-(phosphooxymethyl)pyrimidine. Aminoimidazole ribotide + S-Adenosyl-L-methionine <=> 4-Amino-2-methyl-5-(phosphooxymethyl)pyrimidine + 5'-Deoxyadenosine + L-Methionine + Formate + CO (R03472, EC 4.1.99.17). Catalysed by phosphomethylpyrimidine synthase: thiC (GXP68_19750).
Step 7: 4-Amino-2-methyl-5-(phosphooxymethyl)pyrimidine => 4-Amino-5-hydroxymethyl-2-methylpyrimidine diphosphate. ATP + 4-Amino-2-methyl-5-(phosphooxymethyl)pyrimidine <=> ADP + 4-Amino-5-hydroxymethyl-2-methylpyrimidine diphosphate (R04509, EC 2.7.4.7). Catalysed by hydroxymethylpyrimidine/phosphomethylpyrimidine kinase: thiD (GXP68_15375).
Step 8: 4-Amino-5-hydroxymethyl-2-methylpyrimidine diphosphate + 2-(2-Carboxy-4-methylthiazol-5-yl)ethyl phosphate => Thiamin monophosphate. 4-Amino-5-hydroxymethyl-2-methylpyrimidine diphosphate + 2-(2-Carboxy-4-methylthiazol-5-yl)ethyl phosphate <=> Thiamin monophosphate + Diphosphate + CO2 (R10712, EC 2.5.1.3). Catalysed by thiamine-phosphate pyrophosphorylase: thiE (GXP68_19755).
Step 9: Thiamin monophosphate => Thiamin diphosphate. ATP + Thiamin monophosphate <=> ADP + Thiamin diphosphate (R00617, EC 2.7.4.16). Catalysed by thiamine-monophosphate kinase: thiL (GXP68_04465).

## Siroheme biosynthesis, glutamyl-tRNA => siroheme (module M00846, complete in this genome)
Step 1: L-Glutamyl-tRNA(Glu) => (S)-4-Amino-5-oxopentanoate. Reaction R04109 (hemA), as in step 2 of module M00121.
Step 2: (S)-4-Amino-5-oxopentanoate => 5-Aminolevulinate. Reaction R02272 (hemL), as in step 3 of module M00121.
Step 3: 5-Aminolevulinate => Porphobilinogen. Reaction R00036 (hemB), as in step 4 of module M00121.
Step 4: Porphobilinogen => Hydroxymethylbilane. Reaction R00084 (hemC), as in step 5 of module M00121.
Step 5: Hydroxymethylbilane => Uroporphyrinogen III. Reaction R03165 (hemD), as in step 6 of module M00121.
Step 6: Uroporphyrinogen III => Precorrin 2. 2 S-Adenosyl-L-methionine + Uroporphyrinogen III <=> 2 S-Adenosyl-L-homocysteine + Precorrin 2 (R03194, EC 2.1.1.107). Catalysed by uroporphyrin-III C-methyltransferase / precorrin-2 dehydrogenase / sirohydrochlorin ferrochelatase: cobA (GXP68_01125), cobA (GXP68_17000); uroporphyrin-III C-methyltransferase: hemX (GXP68_20300).
Step 7: Precorrin 2 => Sirohydrochlorin. Precorrin 2 + NAD+ <=> Sirohydrochlorin + NADH + H+ (R03947, EC 1.3.1.76). Catalysed by uroporphyrin-III C-methyltransferase / precorrin-2 dehydrogenase / sirohydrochlorin ferrochelatase: cobA.
Step 8: Sirohydrochlorin => Siroheme. Siroheme + 2 H+ <=> Fe2+ + Sirohydrochlorin (R02864, EC 4.99.1.4). Catalysed by uroporphyrin-III C-methyltransferase / precorrin-2 dehydrogenase / sirohydrochlorin ferrochelatase: cobA.

## De novo pyrimidine biosynthesis, glutamine (+ PRPP) => UMP (module M00051, complete in this genome)
Step 1: L-Glutamine => Carbamoyl phosphate. 2 ATP + L-Glutamine + HCO3- + H2O <=> 2 ADP + Orthophosphate + L-Glutamate + Carbamoyl phosphate (R00575, EC 6.3.5.5). Catalysed by carbamoyl-phosphate synthase large subunit: carB (GXP68_17645); carbamoyl-phosphate synthase small subunit: carA (GXP68_17650).
Step 2: Carbamoyl phosphate => N-Carbamoyl-L-aspartate. Carbamoyl phosphate + L-Aspartate <=> Orthophosphate + N-Carbamoyl-L-aspartate (R01397, EC 2.1.3.2). Catalysed by aspartate carbamoyltransferase catalytic subunit: pyrB (GXP68_18275); aspartate carbamoyltransferase regulatory subunit: pyrI (GXP68_18280).
Step 3: N-Carbamoyl-L-aspartate => (S)-Dihydroorotate. (S)-Dihydroorotate + H2O <=> N-Carbamoyl-L-aspartate (R01993, EC 3.5.2.3). Catalysed by dihydroorotase: pyrC (GXP68_07600), GXP68_18640.
Step 4: (S)-Dihydroorotate => Orotate. (S)-Dihydroorotate + Quinone <=> Orotate + Hydroquinone (R01868, EC 1.3.5.2). Catalysed by dihydroorotate dehydrogenase: pyrD (GXP68_13550).
Step 5: Orotate + 5-Phospho-alpha-D-ribose 1-diphosphate => Orotidine 5'-phosphate. Orotidine 5'-phosphate + Diphosphate <=> Orotate + 5-Phospho-alpha-D-ribose 1-diphosphate (R01870, EC 2.4.2.10). Catalysed by orotate phosphoribosyltransferase: pyrE (GXP68_20890).
Step 6: Orotidine 5'-phosphate => UMP. Orotidine 5'-phosphate <=> UMP + CO2 (R00965, EC 4.1.1.23). Catalysed by orotidine-5'-phosphate decarboxylase: pyrF (GXP68_09000).

## Pyrimidine ribonucleotide biosynthesis, UMP => UDP/UTP,CDP/CTP (module M00052, complete in this genome)
Step 1: UMP <=> UDP. ATP + UMP <=> ADP + UDP (R00158, EC 2.7.4.22). Catalysed by uridylate kinase: pyrH (GXP68_03590).
Step 2: UDP <=> UTP. ATP + UDP <=> ADP + UTP (R00156, EC 2.7.4.6). Catalysed by nucleoside-diphosphate kinase: ndk (GXP68_15585).
Step 3: UTP => CTP. ATP + UTP + Ammonia <=> ADP + Orthophosphate + CTP (R00571, EC 6.3.4.2). Catalysed by CTP synthase: GXP68_16220, pyrG (GXP68_17060). Alternatively: ATP + UTP + L-Glutamine + H2O <=> ADP + Orthophosphate + CTP + L-Glutamate (R00573, EC 6.3.4.2). Catalysed by CTP synthase: GXP68_16220, pyrG.
Step 4: CTP <=> CDP. ATP + CDP <=> ADP + CTP (R00570, EC 2.7.4.6). Catalysed by nucleoside-diphosphate kinase: ndk.

## NAD biosynthesis, aspartate => quinolinate => NAD (module M00115, complete in this genome)
Step 1: L-Aspartate => Iminoaspartate. L-Aspartate + Oxygen <=> Iminoaspartate + Hydrogen peroxide (R00481, EC 1.4.3.16). Catalysed by L-aspartate oxidase: nadB (GXP68_04100).
Step 2: Iminoaspartate => Quinolinate. Quinolinate + 2 H2O + Orthophosphate <=> Iminoaspartate + Glycerone phosphate (R04292, EC 2.5.1.72). Catalysed by quinolinate synthase: nadA (GXP68_14805).
Step 3: Quinolinate => Nicotinate D-ribonucleotide. Nicotinate D-ribonucleotide + Diphosphate + CO2 <=> Quinolinate + 5-Phospho-alpha-D-ribose 1-diphosphate (R03348, EC 2.4.2.19). Catalysed by nicotinate-nucleotide pyrophosphorylase (carboxylating): nadC (GXP68_17350).
Step 4: Nicotinate D-ribonucleotide => Deamino-NAD+. ATP + Nicotinate D-ribonucleotide <=> Diphosphate + Deamino-NAD+ (R03005, EC 2.7.7.18). Catalysed by nicotinate-nucleotide adenylyltransferase: nadD (GXP68_15215).
Step 5: Deamino-NAD+ => NAD+. ATP + Deamino-NAD+ + Ammonia <=> AMP + Diphosphate + NAD+ (R00189, EC 6.3.1.5). Catalysed by NAD+ synthase: nadE (GXP68_09805).

## Pantothenate biosynthesis, valine/L-aspartate => pantothenate (module M00119, complete in this genome)
Step 1: L-Valine <=> 3-Methyl-2-oxobutanoic acid. L-Valine + 2-Oxoglutarate <=> 3-Methyl-2-oxobutanoic acid + L-Glutamate (R01214, EC 2.6.1.42). Catalysed by branched-chain amino acid aminotransferase: GXP68_20440.
Step 2: 3-Methyl-2-oxobutanoic acid => 2-Dehydropantoate. 5,10-Methylenetetrahydrofolate + 3-Methyl-2-oxobutanoic acid + H2O <=> Tetrahydrofolate + 2-Dehydropantoate (R01226, EC 2.1.2.11). Catalysed by 3-methyl-2-oxobutanoate hydroxymethyltransferase: panB (GXP68_17235).
Step 3: 2-Dehydropantoate => (R)-Pantoate. (R)-Pantoate + NADP+ <=> 2-Dehydropantoate + NADPH + H+ (R02472, EC 1.1.1.169). Catalysed by 2-dehydropantoate 2-reductase: panE (GXP68_04505), GXP68_12065.
Step 4: New starting compound: L-Aspartate => beta-Alanine. L-Aspartate <=> beta-Alanine + CO2 (R00489, EC 4.1.1.11). Catalysed by aspartate 1-decarboxylase: panD (GXP68_17245).
Step 5: (R)-Pantoate + beta-Alanine => Pantothenate. ATP + (R)-Pantoate + beta-Alanine <=> AMP + Diphosphate + Pantothenate (R02473, EC 6.3.2.1). Catalysed by pantoate--beta-alanine ligase: panC (GXP68_17240).

## Coenzyme A biosynthesis, pantothenate => CoA (module M00120, complete in this genome)
Step 1: Pantothenate => D-4'-Phosphopantothenate. ATP + Pantothenate <=> ADP + D-4'-Phosphopantothenate (R03018, EC 2.7.1.33). Catalysed by type I pantothenate kinase: coaA (GXP68_19845).
Step 2: D-4'-Phosphopantothenate => (R)-4'-Phosphopantothenoyl-L-cysteine. CTP + D-4'-Phosphopantothenate + L-Cysteine <=> CMP + Diphosphate + (R)-4'-Phosphopantothenoyl-L-cysteine (R04231, EC 6.3.2.5). Catalysed by phosphopantothenoylcysteine decarboxylase / phosphopantothenate---cysteine ligase: coaBC (GXP68_20865).
Step 3: (R)-4'-Phosphopantothenoyl-L-cysteine => Pantetheine 4'-phosphate. (R)-4'-Phosphopantothenoyl-L-cysteine <=> Pantetheine 4'-phosphate + CO2 (R03269, EC 4.1.1.36). Catalysed by phosphopantothenoylcysteine decarboxylase / phosphopantothenate---cysteine ligase: coaBC.
Step 4: Pantetheine 4'-phosphate => Dephospho-CoA. ATP + Pantetheine 4'-phosphate <=> Diphosphate + Dephospho-CoA (R03035, EC 2.7.7.3). Catalysed by pantetheine-phosphate adenylyltransferase: coaD (GXP68_20840).
Step 5: Dephospho-CoA => CoA. ATP + Dephospho-CoA <=> ADP + CoA (R00130, EC 2.7.1.24). Catalysed by dephospho-CoA kinase: coaE (GXP68_17375).

## Biotin biosynthesis, pimeloyl-ACP/CoA => biotin (module M00123, complete in this genome)
Step 1: Pimeloyl-[acyl-carrier protein] => 8-Amino-7-oxononanoate. Pimeloyl-[acyl-carrier protein] + L-Alanine <=> 8-Amino-7-oxononanoate + Acyl-carrier protein + CO2 (R10124, EC 2.3.1.47). Catalysed by 8-amino-7-oxononanoate synthase: bioF (GXP68_14640).
Step 2: New starting compound: Pimeloyl-CoA => 8-Amino-7-oxononanoate. Pimeloyl-CoA + L-Alanine <=> 8-Amino-7-oxononanoate + CoA + CO2 (R03210, EC 2.3.1.47). Catalysed by 8-amino-7-oxononanoate synthase: bioF.
Step 3: 8-Amino-7-oxononanoate => 7,8-Diaminononanoate. S-Adenosyl-L-methionine + 8-Amino-7-oxononanoate <=> S-Adenosyl-4-methylthio-2-oxobutanoate + 7,8-Diaminononanoate (R03231, EC 2.6.1.62). Catalysed by adenosylmethionine---8-amino-7-oxononanoate aminotransferase: bioA (GXP68_14650).
Step 4: 7,8-Diaminononanoate => Dethiobiotin. ATP + 7,8-Diaminononanoate + CO2 <=> ADP + Orthophosphate + Dethiobiotin (R03182, EC 6.3.3.3). Catalysed by dethiobiotin synthetase: bioD (GXP68_10755).
Step 5: Dethiobiotin => Biotin. Dethiobiotin + Sulfur donor + 2 S-Adenosyl-L-methionine + 2 e- + 2 H+ <=> Biotin + 2 L-Methionine + 2 5'-Deoxyadenosine (R01078, EC 2.8.1.6). Catalysed by biotin synthase: bioB (GXP68_14645).

## Molybdenum cofactor biosynthesis, GTP => molybdenum cofactor (module M00880, complete in this genome)
Step 1: GTP => (8S)-3',8-Cyclo-7,8-dihydroguanosine 5'-triphosphate. GTP + S-Adenosyl-L-methionine + Reduced acceptor <=> (8S)-3',8-Cyclo-7,8-dihydroguanosine 5'-triphosphate + 5'-Deoxyadenosine + L-Methionine + Acceptor (R09394, EC 4.1.99.22). Catalysed by GTP 3',8-cyclase: moaA (GXP68_14600).
Step 2: (8S)-3',8-Cyclo-7,8-dihydroguanosine 5'-triphosphate => Precursor Z. (8S)-3',8-Cyclo-7,8-dihydroguanosine 5'-triphosphate + H2O <=> Precursor Z + Diphosphate (R11372, EC 4.6.1.17). Catalysed by cyclic pyranopterin monophosphate synthase: moaC (GXP68_14590).
Step 3: Precursor Z => Molybdopterin. Precursor Z + 2 Thiocarboxy-[sulfur-carrier protein] <=> Molybdopterin + 2 Sulfur-carrier protein (R09395, EC 2.8.1.12). Catalysed by molybdopterin synthase catalytic subunit: moaE (GXP68_14580).
Step 4: Molybdopterin => Adenylated molybdopterin. ATP + Molybdopterin <=> Diphosphate + Adenylated molybdopterin (R09726, EC 2.7.7.75). Catalysed by molybdopterin adenylyltransferase: moaB (GXP68_14595); molybdopterin adenylyltransferase: mog (GXP68_17730).
Step 5: Adenylated molybdopterin => Molybdoenzyme molybdenum cofactor. Adenylated molybdopterin + Molybdate <=> Molybdoenzyme molybdenum cofactor + AMP + H2O (R09735, EC 2.10.1.1). Catalysed by molybdopterin molybdotransferase: moeA (GXP68_14030).

## Adenine ribonucleotide biosynthesis, IMP => ADP,ATP (module M00049, complete in this genome)
Step 1: IMP => N6-(1,2-Dicarboxyethyl)-AMP. GTP + IMP + L-Aspartate <=> GDP + Orthophosphate + N6-(1,2-Dicarboxyethyl)-AMP (R01135, EC 6.3.4.4). Catalysed by adenylosuccinate synthase: GXP68_19440.
Step 2: N6-(1,2-Dicarboxyethyl)-AMP => AMP. N6-(1,2-Dicarboxyethyl)-AMP <=> Fumarate + AMP (R01083, EC 4.3.2.2). Catalysed by adenylosuccinate lyase: purB (GXP68_07810).
